pair4_20-220GAP (csiro/PLUM): Nucleotide Salvage Pathway
Organism: Pseudomonas aeruginosa PAO1
52 reactions and 26 genes.
The model file names no subsystems; reactions are grouped by the subsystem or pathway that their identifiers have in BiGG, VMH, KEGG or MetaCyc, so a group may be only a fragment of its pathway.

reaction | equation | compartment | EC | gene rule | PMID
adenylate kinase | AMP + ATP <=> 2 ADP | cytosol | 2.7.4.3 | adk [PA3686] | -
guanylate kinase (aMP:gTP) | AMP + GTP <=> ADP + GDP | cytosol | 2.7.4.10, 2.7.4.4 | adk [PA3686] | -
adentylate kinase (ITP) | AMP + ITP <=> ADP + IDP | cytosol | - | adk [PA3686] | -
adenylate cyclase | ATP => cAMP + Diphosphate | cytosol | 4.6.1.1 | exoY [PA2191] or cyaA [PA5272] or cyaB [PA3217] | -
AMP nucleosidase | AMP + H2O => Adenine + alpha-D-Ribose 5-phosphate | cytosol | 3.2.2.4 | amn [PA3970] | -
adenine deaminase | Adenine + H2O + H+ => Hypoxanthine + Ammonium | cytosol | 3.5.4.2 | PA0148 | -
hypoxanthine phosphoribosyltransferase (Hypoxanthine) | Hypoxanthine + 5-Phospho-alpha-D-ribose 1-diphosphate => IMP + Diphosphate | cytosol | 2.4.2.8 | PA4645 | -
5'-nucleotidase (IMP) | H2O + IMP => Inosine + Phosphate | cytosol | 3.1.3.5, 3.1.3.99 | surE [PA3625] | -
adenine phosphoribosyltransferase | Adenine + 5-Phospho-alpha-D-ribose 1-diphosphate => AMP + Diphosphate | cytosol | 2.4.2.7, 2.4.2.8 | apt [PA1543] | -
Cytosine deaminase | Cytosine + H2O + H+ => Ammonium + Uracil | cytosol | 3.5.4.1 | codA [PA0437] | -
uracil phosphoribosyltransferase | 5-Phospho-alpha-D-ribose 1-diphosphate + Uracil => Diphosphate + UMP | cytosol | 2.4.2.9 | upp [PA4646] or pyrR [PA0403] | -
5'-nucleotidase (UMP) | H2O + UMP => Phosphate + Uridine | cytosol | 3.1.3.5 | surE [PA3625] | -
UMP kinase | ATP + UMP <=> ADP + UDP | cytosol | 2.7.4.14, 2.7.4.22, 2.7.4.4 | pyrH [PA3654] | -
cytidylate kinase (CMP) | ATP + CMP <=> ADP + CDP | cytosol | 2.7.4.14, 2.7.4.25 | cmk [PA3163] | -
nucleoside-diphosphate kinase (ATP:CDP) | ATP + CDP <=> ADP + CTP | cytosol | 2.7.4.6 | ndk [PA3807] | -
ribonucleoside-triphosphate reductase (CTP) | CTP + Reduced thioredoxin => dCTP + H2O + Oxidized thioredoxin | cytosol | 1.17.4.2 | nrdD [PA1920] | -
dCTP deaminase | dCTP + H2O + H+ => dUTP + Ammonium | cytosol | 3.5.4.13 | PA3480 | -
dUTP diphosphatase | dUTP + H2O => dUMP + H+ + Diphosphate | cytosol | 3.6.1.-, 3.6.1.23, 3.6.1.9 | dut [PA5321] | -
5'-nucleotidase (dUMP) | dUMP + H2O => Deoxyuridine + Phosphate | cytosol | 3.1.3.5, 3.1.3.89 | surE [PA3625] | -
thymidylate synthase | dUMP + 5,10-Methylenetetrahydrofolate => 7,8-Dihydrofolate + dTMP | cytosol | 2.1.1.45 | thyA [PA0342] | -
dTMP kinase | ATP + dTMP <=> ADP + dTDP | cytosol | 2.7.4.12, 2.7.4.13, 2.7.4.9 | tmk [PA2962] | -
nucleoside-diphosphate kinase (ATP:dTDP) | ATP + dTDP <=> ADP + dTTP | cytosol | 2.7.4.6 | ndk [PA3807] | -
5'-nucleotidase (dTMP) | dTMP + H2O => Phosphate + Thymidine | cytosol | 3.1.3.35, 3.1.3.5, 3.1.3.89 | surE [PA3625] | -
nucleoside-diphosphate kinase (ATP:dUDP) | ATP + dUDP <=> ADP + dUTP | cytosol | 2.7.4.6 | ndk [PA3807] | -
nucleoside-diphosphate kinase (ATP:dCDP) | ATP + dCDP <=> ADP + dCTP | cytosol | 2.7.4.6 | ndk [PA3807] | -
ribonucleoside-diphosphate reductase (CDP) | CDP + Reduced thioredoxin => dCDP + H2O + Oxidized thioredoxin | cytosol | 1.17.4.1 | nrdA [PA1156] and nrdB [PA1155] | -
cytidylate kinase (dCMP) | ATP + dCMP <=> ADP + dCDP | cytosol | 2.7.4.13, 2.7.4.14, 2.7.4.25 | cmk [PA3163] | -
deoxyadenylate kinase | ATP + dAMP <=> ADP + dADP | cytosol | 2.7.4.11, 2.7.4.13, 2.7.4.3 | adk [PA3686] | -
nucleoside-diphosphate kinase (ATP:dADP) | ATP + dADP <=> ADP + dATP | cytosol | 2.7.4.6 | ndk [PA3807] | -
deoxyguanylate kinase (dGMP:ATP) | ATP + dGMP <=> ADP + dGDP | cytosol | 2.7.4.12, 2.7.4.13, 2.7.4.8 | gmk [PA5336] | -
nucleoside-diphosphate kinase (ATP:dGDP) | ATP + dGDP <=> ADP + dGTP | cytosol | 2.7.4.6 | ndk [PA3807] | -
guanine phosphoribosyltransferase | Guanine + 5-Phospho-alpha-D-ribose 1-diphosphate => GMP + Diphosphate | cytosol | 2.4.2.22, 2.4.2.7, 2.4.2.8 | PA4645 | -
guanylate kinase (GMP:ATP) | ATP + GMP <=> ADP + GDP | cytosol | 2.7.4.8 | gmk [PA5336] | -
5'-nucleotidase (GMP) | GMP + H2O => Guanosine + Phosphate | cytosol | 3.1.3.5 | surE [PA3625] | -
nucleoside-diphosphate kinase (ATP:GDP) | ATP + GDP <=> ADP + GTP | cytosol | 2.7.4.6 | ndk [PA3807] | -
nucleoside-diphosphate kinase (ATP:UDP) | ATP + UDP <=> ADP + UTP | cytosol | 2.7.4.6 | ndk [PA3807] | -
ribonucleoside-triphosphate reductase (UTP) | Reduced thioredoxin + UTP => dUTP + H2O + Oxidized thioredoxin | cytosol | 1.17.4.2 | nrdD [PA1920] | -
5'-nucleotidase (XMP) | H2O + Xanthosine 5'-phosphate => Phosphate + Xanthosine | cytosol | 3.1.3.5 | surE [PA3625] | -
5'-nucleotidase (dCMP) | dCMP + H2O => Deoxycytidine + Phosphate | cytosol | 3.1.3.5, 3.1.3.89 | surE [PA3625] | -
5'-nucleotidase (CMP) | CMP + H2O => Cytidine + Phosphate | cytosol | 3.1.3.5, 3.1.3.91 | surE [PA3625] | -
5'-nucleotidase (dAMP) | dAMP + H2O => Deoxyadenosine + Phosphate | cytosol | 3.1.3.5, 3.1.3.89 | surE [PA3625] | -
Deoxyadenosine deaminase | Deoxyadenosine + H2O + H+ => Deoxyinosine + Ammonium | cytosol | 3.5.4.4 | PA0148 | -
5'-nucleotidase (AMP) | AMP + H2O => Adenosine + Phosphate | cytosol | 3.1.3.5 | surE [PA3625] | -
Adenosine deaminase | Adenosine + H2O + H+ => Inosine + Ammonium | cytosol | 3.5.4.4 | PA0148 | -
adenosine kinase | Adenosine + ATP => ADP + AMP + H+ | cytosol | 2.7.1.20, 2.7.1.74 | rbsK [PA1950] | -
5'-nucleotidase (dGMP) | dGMP + H2O => Deoxyguanosine + Phosphate | cytosol | 3.1.3.5, 3.1.3.89 | surE [PA3625] | -
Nucleoside triphosphate tripolyhydrolase | GTP + H2O => Guanosine + Inorganic triphosphate | cytosol | - | dgt [PA1124] or PA3043 | -
ribonucleoside-diphosphate reductase (ADP) | ADP + Reduced thioredoxin => dADP + H2O + Oxidized thioredoxin | cytosol | 1.17.4.1 | nrdA [PA1156] and nrdB [PA1155] | -
ribonucleoside-diphosphate reductase (GDP) | GDP + Reduced thioredoxin => dGDP + H2O + Oxidized thioredoxin | cytosol | 1.17.4.1 | nrdA [PA1156] and nrdB [PA1155] | -
ribonucleoside-diphosphate reductase (UDP) | Reduced thioredoxin + UDP => dUDP + H2O + Oxidized thioredoxin | cytosol | 1.17.4.1 | nrdA [PA1156] and nrdB [PA1155] | -
ribonucleoside-triphosphate reductase (ATP) | ATP + Reduced thioredoxin => dATP + H2O + Oxidized thioredoxin | cytosol | 1.17.4.2 | nrdD [PA1920] | -
ribonucleoside-triphosphate reductase (GTP) | GTP + Reduced thioredoxin => dGTP + H2O + Oxidized thioredoxin | cytosol | 1.17.4.2 | nrdD [PA1920] | -

Genes: PA0148, adk, exoY, cyaA, cyaB, rbsK, apt, amn, codA, cmk, PA3480, gmk, tmk, dut, PA4645, ndk, surE, dgt, PA3043, nrdA, nrdB, nrdD, thyA, pyrH, upp, pyrR